A KEGG organism pathway
Organism: Brucella ceti TE10759-12 (Prokaryotes > Bacteria > Alphaproteobacteria > Brucella)
Projected from a reference pathway through KEGG orthologs, so not all of it need apply to this organism.
Only part of this genome's gene assignments is listed here.

Reactions
  L-Selenocysteine => L-Alanine + Hydrogen selenide. L-Selenocysteine + Reduced acceptor <=> Hydrogen selenide + L-Alanine + Acceptor (R03599, EC 4.4.1.16). Catalysed by cysteine desulfurase / selenocysteine lyase: V910_101052.
  Selenate => Adenylyl selenate. ATP + Selenate <=> Diphosphate + Adenylyl selenate (R04929, EC 2.7.7.4). Catalysed by bifunctional enzyme CysN/CysC: V910_101781; sulfate adenylyltransferase subunit 2: V910_101782.
  L-Selenocystathionine => Selenohomocysteine. L-Selenocystathionine + H2O <=> Selenohomocysteine + Ammonia + Pyruvate (R04941, EC 4.4.1.13). Catalysed by cysteine-S-conjugate beta-lyase: metC (V910_101232).
  Selenohomocysteine => L-Selenomethionine. Selenohomocysteine + 5-Methyltetrahydropteroyltri-L-glutamate <=> L-Selenomethionine + Tetrahydropteroyltri-L-glutamate (R09365, EC 2.1.1.13). Catalysed by 5-methyltetrahydrofolate--homocysteine methyltransferase: metH (V910_101785).
  L-Selenomethionine => Methaneselenol. L-Selenomethionine + H2O <=> Methaneselenol + Ammonia + 2-Oxobutanoate (R04770, EC 4.4.1.11). Catalysed by methionine-gamma-lyase: V910_100097.
  L-Selenomethionine => Selenomethionyl-tRNA(Met). ATP + L-Selenomethionine + tRNA(Met) <=> AMP + Diphosphate + Selenomethionyl-tRNA(Met) (R04773, EC 6.1.1.10). Catalysed by methionyl-tRNA synthetase: metG (V910_100994).
  Selenite => Hydrogen selenide. Hydrogen selenide + 3 NADP+ + 3 H2O <=> Selenite + 3 NADPH + 5 H+ (R03596, EC 1.8.1.9). Catalysed by thioredoxin reductase (NADPH): V910_100507.
  Methylselenic acid => Methaneselenol. 2 NADPH + 2 H+ + Methylselenic acid <=> 2 NADP+ + 2 H2O + Methaneselenol (R09372, EC 1.8.1.9). Catalysed by thioredoxin reductase (NADPH): V910_100507.

This pathway is Selenocompound metabolism - Brucella ceti TE10759-12.
KEGG pathway bcet00450
Class: Metabolism > Metabolism of other amino acids
